Valine, leucine and isoleucine biosynthesis in an organism or community that the file does not name
Subsystem of Neuro SBML fbc format (chaplenf/microBiome-v2.1), a genome-scale metabolic model of an organism or community that the file does not name. It holds 13 reactions and 7 genes.
The model file names no subsystems; reactions are grouped by the subsystem or pathway that their identifiers have in BiGG, VMH, KEGG or MetaCyc, so a group may be only a fragment of its pathway.

- NADH_C21H27N7O14P2 + D-erythro-3-Methylmalate → NADH + CO2 + 2-Oxobutyrate in the cytosol. rxn00735 (EC 1.1.1.85), encoded by peg__SBML_DOT__666 [peg_._666].
- D-Citramalate ⇌ H2O + Citraconate in the cytosol. (R)-2-Methylmalate hydro-lyase (EC 4.2.1.35), encoded by peg__SBML_DOT__663 [peg_._663] and peg__SBML_DOT__665 [peg_._665].
- D-erythro-3-Methylmalate ⇌ H2O + Citraconate in the cytosol. rxn02751, encoded by peg__SBML_DOT__663 [peg_._663] and peg__SBML_DOT__665 [peg_._665].
- Pyruvate + L-Valine ⇌ L-Alanine + 3-Methyl-2-oxobutanoate in the cytosol. L-Valine:pyruvate aminotransferase (EC 2.6.1.66), encoded by peg__SBML_DOT__2262 [peg_._2262].
- H2O + Acetyl-CoA + 3-Methyl-2-oxobutanoate → CoA + H+ + 2-Isopropylmalate in the cytosol. 3-Carboxy-3-hydroxy-4-methylpentanoate 3-methyl-2-oxobutanoate-lyase (EC 2.3.3.13, 4.1.3.12), encoded by peg__SBML_DOT__1268 [peg_._1268].
- 2-Isopropylmalate ⇌ H2O + 2-Isopropylmaleate in the cytosol. 2-Isopropylmalate hydro-lyase (EC 4.2.1.33), encoded by peg__SBML_DOT__663 [peg_._663] and peg__SBML_DOT__665 [peg_._665].
- 3-Isopropylmalate ⇌ H2O + 2-Isopropylmaleate in the cytosol. 3-Isopropylmalate hydro-lyase (EC 4.2.1.33), encoded by peg__SBML_DOT__663 [peg_._663] and peg__SBML_DOT__665 [peg_._665].
- 2,3-Dihydroxy-3-methylvalerate → H2O + 3MOP in the cytosol. (R)-2,3-Dihydroxy-3-methylpentanoate hydro-lyase (EC 4.2.1.9), encoded by peg__SBML_DOT__104 [peg_._104].
- NADP + 2,3-Dihydroxy-isovalerate ⇌ NADPH + H+ + 2-Oxo-3-hydroxyisovalerate in the cytosol. (R)-2,3-Dihydroxy-3-methylbutanoate:NADP+ oxidoreductase (EC 1.1.1.86), encoded by peg__SBML_DOT__1271 [peg_._1271].
- NADP + 2,3-Dihydroxy-3-methylvalerate ⇌ NADPH + H+ + (R)-3-Hydroxy-3-methyl-2-oxopentanoate in the cytosol. (R)-2,3-Dihydroxy-3-methylpentanoate:NADP+ oxidoreductase (EC 1.1.1.86), encoded by peg__SBML_DOT__1271 [peg_._1271].
- 2-Aceto-2-hydroxybutanoate ⇌ (R)-3-Hydroxy-3-methyl-2-oxopentanoate in the cytosol. (S)-2-Aceto-2-hydroxybutanoate:NADP+ oxidoreductase (isomerizing) (EC 1.1.1.86, 5.4.99.3), encoded by peg__SBML_DOT__1271 [peg_._1271].
- NADH_C21H27N7O14P2 + 3-Isopropylmalate ⇌ NADH + H+ + 2-isopropyl-3-oxosuccinate in the cytosol. 3-Isopropylmalate:NAD+ oxidoreductase (EC 1.1.1.85), encoded by peg__SBML_DOT__666 [peg_._666].
- H+ + 2-isopropyl-3-oxosuccinate → CO2 + 4MOP in the cytosol. 2-Oxo-4-methyl-3-carboxypentanoate decarboxylation, no gene assigned.

Genes: peg__SBML_DOT__666, peg__SBML_DOT__663, peg__SBML_DOT__665, peg__SBML_DOT__2262, peg__SBML_DOT__104, peg__SBML_DOT__1271, peg__SBML_DOT__1268